One subsystem of Path2Models BMID000000142569, a genome-scale metabolic model of Streptococcus suis A7: 23 reactions and 23 genes.
The model assigns no subsystems; reactions are grouped by the KEGG pathway of their KEGG reaction, so a group may be only a fragment of its pathway. Arrows are two-way because the pipeline did not curate directions.

1. alpha-D-Glucose 6-phosphate ketol-isomerase, EC 5.3.1.9
   beta-D-fructofuranose 6-phosphate(2-) <-> alpha-D-glucose 6-phosphate(2-)  (intracellular)
   Genes: SSUA7_1868

2. alpha-D-Glucose 1-phosphate 1,6-phosphomutase, EC 5.4.2.10, 5.4.2.2, 5.4.2.5, 5.4.2.6, 5.4.2.8
   alpha-D-glucose 6-phosphate(2-) <-> alpha-D-glucose 1-phosphate(2-)  (intracellular)
   Genes: SSUA7_0640

3. UTP:alpha-D-glucose-1-phosphate uridylyltransferase, EC 2.7.7.9
   H(+) + diphosphate(3-) + UDP-D-glucose(2-) <-> H(+) + UTP (3-) + alpha-D-glucose 1-phosphate(2-)  (intracellular)
   Genes: SSUA7_1859

4. ATP:alpha-D-glucose-1-phosphate adenylyltransferase, EC 2.7.7.27
   H(+) + ATP + alpha-D-glucose 1-phosphate(2-) <-> diphosphate(3-) + ADP-D-glucose  (intracellular)
   Genes: SSUA7_0888 or SSUA7_0889

5. ADP-glucose:1,4-alpha-D-glucan 4-alpha-D-glucosyltransferase, EC 2.4.1.21
   linear maltodextrin + ADP <-> ADP-D-glucose + linear maltodextrin  (intracellular)
   Genes: SSUA7_0890

6. 1,4-alpha-D-Glucan:1,4-alpha-D-glucan 6-alpha-D-(1,4-alpha-D-glucano)-transferase, EC 2.4.1.18
   linear maltodextrin <-> starch  (intracellular)
   Genes: SSUA7_0891

7. 1,4-alpha-D-Glucan:orthophosphate alpha-D-glucosyltransferase, EC 2.4.1.1
   linear maltodextrin + alpha-D-glucose 1-phosphate(2-) <-> starch + phosphate  (intracellular)
   Genes: SSUA7_0356 or SSUA7_1280

8. 1,4-alpha-D-Glucan:1,4-alpha-D-glucan 4-alpha-D-glycosyltransferase, EC 2.4.1.25
   maltose <-> D-glucopyranose + linear maltodextrin  (intracellular)
   Genes: SSUA7_0355 or SSUA7_1942

9. alpha,alpha-Trehalose-6-phosphate phosphoglucohydrolase, EC 3.2.1.122, 3.2.1.93
   H2O + alpha,alpha-trehalose 6-phosphate(2-) <-> D-glucopyranose + beta-D-glucose 6-phosphate(2-)  (intracellular)
   Genes: SSUA7_0214

10. sucrose:phosphate alpha-D-glucosyltransferase, EC 2.4.1.7
   sucrose + phosphate <-> beta-D-fructofuranose + alpha-D-glucose 1-phosphate(2-)  (intracellular)
   Genes: SSUA7_1386

11. ATP:D-fructose 6-phosphotransferase, EC 2.7.1.1, 2.7.1.4
   H(+) + ADP + beta-D-fructofuranose 6-phosphate(2-) <-> beta-D-fructofuranose + ATP  (intracellular)
   Genes: SSUA7_1640

12. Sucrose 6-phosphate fructohydrolase, EC 3.2.1.26, 3.2.1.-
   H2O + Sucrose 6-phosphate <-> beta-D-fructofuranose + alpha-D-glucose 6-phosphate(2-)  (intracellular)
   Genes: SSUA7_1181 or SSUA7_1642

13. ATP:alpha-D-glucose 6-phosphotransferase, EC 2.7.1.1, 2.7.1.2
   H(+) + alpha-D-glucose 6-phosphate(2-) + ADP <-> ATP + alpha-D-glucose  (intracellular)
   Genes: SSUA7_0771 or SSUA7_0851

14. sucrose alpha-glucohydrolase, EC 3.2.1.20, 3.2.1.21, 3.2.1.22, 3.2.1.26, 3.2.1.48
   sucrose + H2O <-> beta-D-fructofuranose + alpha-D-glucose  (intracellular)
   Genes: SSUA7_1181 or SSUA7_1642

15. D-Glucoside glucohydrolase, EC 3.2.1.21
   H2O + D-glucoside <-> a primary alcohol + alpha-D-glucose  (intracellular)
   Genes: SSUA7_1955 or SSUA7_1957

16. beta-D-glucuronoside glucuronosohydrolase, EC 3.2.1.31
   acceptor beta-D-glucuronoside + H2O <-> D-glucopyranuronate + a primary alcohol  (intracellular)
   Genes: SSUA7_1019

17. maltose glucohydrolase, EC 3.2.1.20
   maltose + H2O <-> 2 alpha-D-glucose  (intracellular)
   Genes: SSUA7_0355 or SSUA7_1942

18. alpha-D-Glucose 6-phosphate phosphohydrolase, EC 3.1.3.9
   H2O + alpha-D-glucose 6-phosphate(2-) <-> phosphate + alpha-D-glucose  (intracellular)
   Genes: SSUA7_0771 or SSUA7_0851

19. cellobiose glucohydrolase, EC 3.2.1.21
   H2O + cellobiose <-> 2 beta-D-glucose  (intracellular)
   Genes: SSUA7_1955 or SSUA7_1957

20. 1,4-beta-D-Glucan glucohydrolase, EC 3.2.1.21
   H2O + Cellulose <-> beta-D-glucose + Cellulose  (intracellular)
   Genes: SSUA7_1955 or SSUA7_1957

21. protein-Npi-phospho-L-histidine:sugar phosphotransferase, EC 2.7.1.69
   2 H(+) + Sucrose 6-phosphate + Protein histidine <-> sucrose + Protein N(pi)-phospho-L-histidine  (intracellular)
   Genes: SSUA7_1641

22. R02780, EC 2.7.1.69
   2 H(+) + alpha,alpha-trehalose 6-phosphate(2-) + Protein histidine <-> alpha,alpha-trehalose + Protein N(pi)-phospho-L-histidine  (intracellular)
   Genes: SSUA7_0359

23. Protein-N(pai)-phosphohistidine:sugar N(pai)-phosphotransferase, EC 2.7.1.69
   2 H(+) + maltose 6'-phosphate(2-) + Protein histidine <-> maltose + Protein N(pi)-phospho-L-histidine  (intracellular)
   Genes: SSUA7_0359

Genes: SSUA7_1868, SSUA7_0640, SSUA7_0771, SSUA7_0851, SSUA7_1019, SSUA7_1859, SSUA7_1640, SSUA7_1955, SSUA7_1957, SSUA7_1181, SSUA7_1642, SSUA7_1641, SSUA7_0888, SSUA7_0889, SSUA7_0891, SSUA7_0214, SSUA7_0356, SSUA7_1280, SSUA7_0355, SSUA7_1942, SSUA7_0890, SSUA7_1386, SSUA7_0359

Subsystem: Starch and sucrose metabolism